A KEGG organism pathway
Organism: Brevundimonas sp. M20 (Prokaryotes > Bacteria > Alphaproteobacteria > Brevundimonas)
The steps and any description are KEGG's general ones. This genome's genes are matched to them by orthology.
Only part of this genome's gene assignments is listed here.

Reaction sequence 1 (genes listed for only part of it)
1) D-Fructose 6-phosphate => D-Glucosamine 6-phosphate. L-Glutamine + D-Fructose 6-phosphate <=> L-Glutamate + D-Glucosamine 6-phosphate (R00768, EC 2.6.1.16). Catalysed by glutamine---fructose-6-phosphate transaminase (isomerizing): glmS (FKQ52_01870).
2) D-Glucosamine 6-phosphate => alpha-D-Glucosamine 1-phosphate. Reaction R02060.
3) alpha-D-Glucosamine 1-phosphate => N-Acetyl-alpha-D-glucosamine 1-phosphate. Acetyl-CoA + alpha-D-Glucosamine 1-phosphate <=> CoA + N-Acetyl-alpha-D-glucosamine 1-phosphate (R05332, EC 2.3.1.157). Catalysed by bifunctional UDP-N-acetylglucosamine pyrophosphorylase / glucosamine-1-phosphate N-acetyltransferase: glmU (FKQ52_08280).
4) N-Acetyl-alpha-D-glucosamine 1-phosphate => UDP-N-acetyl-alpha-D-glucosamine. UTP + N-Acetyl-alpha-D-glucosamine 1-phosphate <=> Diphosphate + UDP-N-acetyl-alpha-D-glucosamine (R00416, EC 2.7.7.23). Catalysed by bifunctional UDP-N-acetylglucosamine pyrophosphorylase / glucosamine-1-phosphate N-acetyltransferase: glmU.
5) UDP-N-acetyl-alpha-D-glucosamine => UDP-N-acetyl-3-(1-carboxyvinyl)-D-glucosamine. Phosphoenolpyruvate + UDP-N-acetyl-alpha-D-glucosamine <=> UDP-N-acetyl-3-(1-carboxyvinyl)-D-glucosamine + Orthophosphate (R00660, EC 2.5.1.7). Catalysed by UDP-N-acetylglucosamine 1-carboxyvinyltransferase: murA (FKQ52_11140).
6) UDP-N-acetyl-3-(1-carboxyvinyl)-D-glucosamine => UDP-N-acetylmuramate. UDP-N-acetylmuramate + NAD+ <=> UDP-N-acetyl-3-(1-carboxyvinyl)-D-glucosamine + NADH + H+ (R03191, EC 1.3.1.98). Catalysed by UDP-N-acetylmuramate dehydrogenase: murB (FKQ52_11950). Alternatively: UDP-N-acetylmuramate + NADP+ <=> UDP-N-acetyl-3-(1-carboxyvinyl)-D-glucosamine + NADPH + H+ (R03192, EC 1.3.1.98). Catalysed by UDP-N-acetylmuramate dehydrogenase: murB.

Reaction sequence 2 (genes listed for only part of it)
1) alpha-D-Glucose => alpha-D-Glucose 6-phosphate. ATP + alpha-D-Glucose <=> ADP + alpha-D-Glucose 6-phosphate (R01786, EC 2.7.1.2). Catalysed by glucokinase: glk (FKQ52_02680).
2) alpha-D-Glucose 6-phosphate => D-Glucose 1-phosphate. Reaction R00959.
3) D-Glucose 1-phosphate => UDP-glucose. UTP + D-Glucose 1-phosphate <=> Diphosphate + UDP-glucose (R00289, EC 2.7.7.9). Catalysed by UTP--glucose-1-phosphate uridylyltransferase: galU (FKQ52_01865).

Reaction sequence 3 (genes listed for only part of it)
1) Sedoheptulose 7-phosphate => D-glycero-beta-D-manno-Heptose 7-phosphate. Reaction R05645.
2) D-glycero-beta-D-manno-Heptose 7-phosphate => D-glycero-beta-D-manno-Heptose 1,7-bisphosphate. ATP + D-glycero-beta-D-manno-Heptose 7-phosphate <=> ADP + D-glycero-beta-D-manno-Heptose 1,7-bisphosphate (R05646, EC 2.7.1.167). Catalysed by D-beta-D-heptose 7-phosphate kinase / D-beta-D-heptose 1-phosphate adenosyltransferase: rfaE2 (FKQ52_09085).
3) D-glycero-beta-D-manno-Heptose 1,7-bisphosphate => D-glycero-beta-D-manno-Heptose 1-phosphate. Reaction R05647.
4) D-glycero-beta-D-manno-Heptose 1-phosphate => ADP-D-glycero-beta-D-manno-heptose. ATP + D-glycero-beta-D-manno-Heptose 1-phosphate <=> Diphosphate + ADP-D-glycero-beta-D-manno-heptose (R05644, EC 2.7.7.70). Catalysed by D-beta-D-heptose 7-phosphate kinase / D-beta-D-heptose 1-phosphate adenosyltransferase: rfaE2.
5) ADP-D-glycero-beta-D-manno-heptose <=> ADP-L-glycero-beta-D-manno-heptose (R05176, EC 5.1.3.20). Catalysed by ADP-L-glycero-D-manno-heptose 6-epimerase: rfaD (FKQ52_09080).

Reaction sequence 4 (genes listed for only part of it)
1) UDP-N,N'-diacetylbacillosamine => 2,4-Diacetamido-2,4,6-trideoxy-D-mannopyranose. UDP-N,N'-diacetylbacillosamine + H2O <=> UDP + 2,4-Diacetamido-2,4,6-trideoxy-D-mannopyranose (R10187, EC 3.2.1.184). Catalysed by GDP/UDP-N,N'-diacetylbacillosamine 2-epimerase (hydrolysing): neuC (FKQ52_02935).
2) 2,4-Diacetamido-2,4,6-trideoxy-D-mannopyranose => N,N'-Diacetyllegionaminate. 2,4-Diacetamido-2,4,6-trideoxy-D-mannopyranose + Phosphoenolpyruvate + H2O <=> N,N'-Diacetyllegionaminate + Orthophosphate (R10304, EC 2.5.1.101). Catalysed by N,N'-diacetyllegionaminate synthase: neuB (FKQ52_02940).
3) N,N'-Diacetyllegionaminate => CMP-N,N'-diacetyllegionaminate. Reaction R10182.

Further reactions
GDP-mannose => GDP-4-dehydro-6-deoxy-D-mannose. GDP-mannose <=> GDP-4-dehydro-6-deoxy-D-mannose + H2O (R00888, EC 4.2.1.47). Catalysed by GDPmannose 4,6-dehydratase: gmd (FKQ52_03055).
3-Deoxy-D-manno-octulosonate => CMP-3-deoxy-D-manno-octulosonate. CTP + 3-Deoxy-D-manno-octulosonate <=> Diphosphate + CMP-3-deoxy-D-manno-octulosonate (R03351, EC 2.7.7.38). Catalysed by 3-deoxy-manno-octulosonate cytidylyltransferase (CMP-KDO synthetase): FKQ52_14665.

The pathway described above: Biosynthesis of nucleotide sugars - Brevundimonas sp. M20
KEGG pathway breu01250
Class: Pathway map

Modules complete in this genome
UDP-Glc biosynthesis, Glc => UDP-Glc (M00549)
UDP-GlcNAc biosynthesis, prokaryotes, Fru-6P => UDP-GlcNAc (M00909)
UDP-MurNAc biosynthesis, Fru-6P => UDP-MurNAc (M00995)
